AGORA2 Bifidobacterium breve CECT 7263: Purine catabolism
Organism: Bifidobacterium breve CECT 7263
7 reactions and 11 genes.

reaction | equation | compartment | EC | gene rule | PMID
5aizc decarboxylase | 5-amino-1-(5-phospho-D-ribosyl)imidazole-4-carboxylate + proton → 5-amino-1-(5-phospho-D-ribosyl)imidazole + Carbon dioxide | cytosol | 4.1.1.21 | (CECT7263_RS04970 and CECT7263_RS04965) or CECT7263_RS04970 or CECT7263_RS04965 | -
5-Hydroxyisourate amidohydrolase | 5-Hydroxyisourate + Water ⇌ 5-Hydroxy-2-oxo-4-ureido-2,5-dihydro-1H-imidazole-5-carboxylate + proton | cytosol | - | WP_003833312.1 or CECT7263_RS00670 | -
adenosine hydrolase | Adenosine + Water → Adenine + D-ribose | cytosol | 3.2.2.8 | CECT7263_RS05120 or CECT7263_RS00540 | -
5-Nucleotidase (IMP) | Water + IMP → Inosine + hydrogenphosphate | cytosol | 3.1.3.5, 3.1.3.99 | CECT7263_RS06875 | -
Purine-Nucleoside Phosphorylase (Inosine) | Inosine + hydrogenphosphate ⇌ Hypoxanthine + alpha-D-Ribose 1-phosphate | cytosol | 2.4.2.1, 2.4.2.15 | WP_003832116.1 | -
Purine-Nucleoside Phosphorylase (Guanosine) | Guanosine + hydrogenphosphate ⇌ Guanine + alpha-D-Ribose 1-phosphate | cytosol | 2.4.2.1, 2.4.2.15 | WP_003832116.1 | -
xanthine phosphoribosyltransferase | 5-Phospho-alpha-D-ribose 1-diphosphate + Xanthine → Diphosphate + Xanthosine 5-phosphate | cytosol | 2.4.2.22, 2.4.2.8 | CECT7263_RS0109420 or (CECT7263_RS01050 or WP_003829216.1) | -

Genes: CECT7263_RS04970, CECT7263_RS04965, WP_003833312.1, CECT7263_RS00670, CECT7263_RS05120, CECT7263_RS00540, CECT7263_RS06875, WP_003832116.1, CECT7263_RS0109420, CECT7263_RS01050, WP_003829216.1